76123.5 (emmamglass/ProbioticsAndWomensHealth): Nicotinate and nicotinamide metabolism
Organism: Hoylesella enoeca
13 reactions and 17 genes.
The model file names no subsystems; reactions are grouped by the subsystem or pathway that their identifiers have in BiGG, VMH, KEGG or MetaCyc, so a group may be only a fragment of its pathway.
Gene identifiers with a prefix, such as peo:AS203_04760, appear to be sequence matches in KEGG and can belong to other species.

1. NAD diphosphatase (rxn38181_c), EC 3.6.1.22, 3.6.1.9
   H2O + NAD → AMP + 2 H+ + Nicotinamide ribonucleotide  (cytosol)
   Genes: peo:AS203_04760 or pet:PEIBARAKI_6324

2. Nicotinamide ribonucleotide phosphohydrolase (rxn30860_c), EC 3.1.3.5
   Nicotinamide ribonucleotide + H2O ⇌ N-Ribosylnicotinamide + Phosphate  (cytosol)
   Genes: mfn:Ga0123462_0850 or peo:AS203_01950 or peo:AS203_09005 or dun:FDZ78_08885 or ibu:IB211_02953c or vma:VAB18032_03575

3. N-Ribosylnicotinamide:orthophosphate ribosyltransferase (rxn01646_c), EC 2.4.2.1
   Phosphate + N-Ribosylnicotinamide ⇌ H+ + Nicotinamide + Ribose 1-phosphate  (cytosol)
   Genes: peo:AS203_02085

4. Nicotinamidase (rxn38280_c), EC 3.5.1.19, 3.5.1.4
   Nicotinamide + H2O ⇌ NH3 + Niacin  (cytosol)
   Genes: peo:AS203_00885

5. Nicotinate Phosphoribosyltransferase (rxn31946_c), EC 2.4.2.11
   PPi + Nicotinate ribonucleotide ⇌ Niacin + PRPP  (cytosol)
   Genes: peo:AS203_12070

6. Nicotinate D-ribonucleoside:orthophosphate ribosyltransferase (rxn01647_c), EC 2.4.2.1
   Nicotinate D-ribonucleoside + Phosphate ⇌ H+ + Niacin + Ribose 1-phosphate  (cytosol)
   Genes: peo:AS203_02085

7. Atp:Nicotinamide-Nucleotide Adenylyltransferase, Nucleus (rxn35311_c), EC 2.7.7.1, 2.7.7.18
   ATP + Nicotinamide ribonucleotide ⇌ NAD + PPi  (cytosol)
   Genes: peo:AS203_10595 or gdj:Gdia_1083

8. Nicotinamide-D-ribonucleotide amidohydrolase (rxn01669_c), EC 3.5.1.42
   H2O + Nicotinamide ribonucleotide ⇌ NH3 + Nicotinate ribonucleotide  (cytosol)
   Genes: peo:AS203_02465

9. Nicotinate D-ribonucleotide phosphohydrolase (rxn02400_c), EC 3.1.3.5
   Nicotinate ribonucleotide + H2O → Nicotinate D-ribonucleoside + Phosphate  (cytosol)
   Genes: mfn:Ga0123462_0850 or peo:AS203_01950 or peo:AS203_09005 or dun:FDZ78_08885 or ibu:IB211_02953c or vma:VAB18032_03575

10. Deamino-NAD+ nucleotidohydrolase (rxn02154_c), EC 3.6.1.22, 3.6.1.9
   H2O + Deamido-NAD ⇌ AMP + 2 H+ + Nicotinate ribonucleotide  (cytosol)
   Genes: peo:AS203_04760 or pet:PEIBARAKI_6324

11. Atp:Nicotinamide-Nucleotide Adenylyltransferase, Nucleus (rxn35310_c), EC 2.7.7.1, 2.7.7.18
   ATP + Nicotinate ribonucleotide → PPi + Deamido-NAD  (cytosol)
   Genes: peo:AS203_10595 or gdj:Gdia_1083

12. Nad(+) Synthase (Glutamine-Hydrolysing) (rxn33083_c), EC 6.3.5.1
   Deamido-NAD + H2O + ATP + L-Glutamine → NAD + PPi + AMP + L-Glutamate + 2 H+  (cytosol)
   Genes: peo:AS203_07900

13. Rxnbwi-19.X (rxn38696_c), EC 2.7.1.23
   ATP + NAD ⇌ NADP + ADP + H+  (cytosol)
   Genes: peo:AS203_10420 or ams:AMIS_66040

Genes: mfn:Ga0123462_0850, peo:AS203_01950, peo:AS203_09005, dun:FDZ78_08885, ibu:IB211_02953c, vma:VAB18032_03575, peo:AS203_07900, peo:AS203_12070, peo:AS203_04760, pet:PEIBARAKI_6324, peo:AS203_10420, ams:AMIS_66040, peo:AS203_00885, peo:AS203_10595, gdj:Gdia_1083, peo:AS203_02465, peo:AS203_02085